Model Exported from COBRA Toolbox (emilpaulitz/PCM): Porphyrin metabolism
Organism: an organism or community that the file does not name
8 reactions and 6 genes.

- Uroporphyrinogen I => Coproporphyrinogen I + 4 CO2, carbon dioxide in the chloroplast. uroporphyrinogen I carboxy-lyase, encoded by ATBay_0_2G39780. Imported from aragem model, gpr from Uniprot
- Uroporphyrinogen I => Coproporphyrinogen I + 4 CO2, carbon dioxide in the chloroplast. uroporphyrinogen I carboxy-lyase, encoded by ATBay_0_3G24070. Imported from aragem model, gpr from Uniprot
- Coproporphyrinogen_III + 2 S-Adenosylmethionine => 2 L-Methionine + Protoporphyrinogen_IX + 2 5'-Deoxyadenosine + 2 CO2, carbon dioxide in the chloroplast. coproporphyrinogen-III:S-adenosyl-L-methionine oxidoreductase(decarboxylating), no gene assigned. Evidence and GPR from Uniprot or BRENDA
- 3 O2, oxygen + Heme + 5 H+, proton + 3 [Reduced NADPH---hemoprotein reductase] => 3 H2O, water + CO + Biliverdin + 3 [Oxidized NADPH---hemoprotein reductase] + Fe2+ in the chloroplast. protoheme,NADPH---hemoprotein reductase:oxygen oxidoreductase (alpha-methene-oxidizing, hydroxylating), encoded by ATBay_0_2G26170. Imported from aragem model, gpr from Uniprot
- H2O, water + Heme + 2 H+, proton + [PR010301] trans_trans-Farnesyl_diphosphate => Diphosphate, Pyrophosphate + Heme O in the chloroplast. (2E,6E)-farnesyl-diphosphate:protoheme IX farnesyltranstransferase, no gene assigned. Evidence and GPR from Uniprot or BRENDA
- 4 H+, proton + 2 Reduced ferredoxin + Biliverdin => 2 Oxidized ferredoxin + (3Z)-Phytochromobilin in the chloroplast. (3Z)-phytochromobilin:ferredoxin oxidoreductase, encoded by ATBay_0_3G18020. Evidence and GPR from Uniprot or BRENDA
- Sirohydrochlorin + Fe2+ => 2 H+, proton + Siroheme in the chloroplast. S-adenosyl-L-methionine:uroporphyrin-III C-methyltransferase, encoded by ATBay_0_1G46090. Imported from aragem model, gpr from Uniprot
- O2, oxygen + 2 H+, proton + 2 Reduced ferredoxin + Pheophorbide a => 2 Oxidized ferredoxin + Red chlorophyll catabolite in the chloroplast. pheophorbide-a,ferredoxin:oxygen oxidoreductase (biladiene-forming), encoded by ATBay_0_3G41270. Imported from aragem model, gpr from Uniprot

Genes: ATBay_0_2G26170, ATBay_0_1G46090, ATBay_0_3G18020, ATBay_0_2G39780, ATBay_0_3G24070, ATBay_0_3G41270